One subsystem of Lactobacillus fermentum strain 779_LFER (Tjmoutinho/Lactobacillus), a genome-scale metabolic model of Limosilactobacillus fermentum: 14 reactions and 4 genes.
The model file names no subsystems; reactions are grouped by the subsystem or pathway that their identifiers have in BiGG, VMH, KEGG or MetaCyc, so a group may be only a fragment of its pathway.

1. (S)-3-Hydroxyhexadecanoyl-CoA:NAD+ oxidoreductase, EC 1.1.1.211, 1.1.1.35
   NAD + (S)-3-Hydroxyhexadecanoyl-CoA <-> NADH + H+ + 3-Oxopalmitoyl-CoA  (cytosol)
   Genes: 1613__SBML_DOT)SBML_DOT__peg_._873 or 1613__SBML_DOT)SBML_DOT__peg_._873

2. myristoyl-CoA:acetylCoA C-myristoyltransferase, EC 2.3.1.155, 2.3.1.16
   Acetyl-CoA + Myristoyl-CoA <-> CoA + 3-Oxopalmitoyl-CoA  (cytosol)
   Genes: 1613__SBML_DOT)SBML_DOT__peg_._1254

3. Hexanoyl-CoA:acetyl-CoA C-acyltransferase, EC 2.3.1.16
   Acetyl-CoA + Hexanoyl-CoA <-> CoA + 3-Oxooctanoyl-CoA  (cytosol)
   Genes: 1613__SBML_DOT)SBML_DOT__peg_._1254

4. (S)-Hydroxyoctanoyl-CoA:NAD+ oxidoreductase, EC 1.1.1.211, 1.1.1.35
   NAD + (S)-Hydroxyoctanoyl-CoA <-> NADH + H+ + 3-Oxooctanoyl-CoA  (cytosol)
   Genes: 1613__SBML_DOT)SBML_DOT__peg_._873 or 1613__SBML_DOT)SBML_DOT__peg_._873

5. (S)-3-Hydroxytetradecanoyl-CoA:NAD+ oxidoreductase, EC 1.1.1.211, 1.1.1.35
   NAD + (S)-3-Hydroxytetradecanoyl-CoA <-> NADH + H+ + 3-Oxotetradecanoyl-CoA  (cytosol)
   Genes: 1613__SBML_DOT)SBML_DOT__peg_._873 or 1613__SBML_DOT)SBML_DOT__peg_._873

6. Lauroyl-CoA:acetyl-CoA C-acyltransferase, EC 2.3.1.16
   Acetyl-CoA + Lauroyl-CoA <-> CoA + 3-Oxotetradecanoyl-CoA  (cytosol)
   Genes: 1613__SBML_DOT)SBML_DOT__peg_._1254

7. (S)-Hydroxydecanoyl-CoA:NAD+ oxidoreductase, EC 1.1.1.211, 1.1.1.35
   NAD + (S)-Hydroxydecanoyl-CoA <-> NADH + H+ + 3-Oxodecanoyl-CoA  (cytosol)
   Genes: 1613__SBML_DOT)SBML_DOT__peg_._873 or 1613__SBML_DOT)SBML_DOT__peg_._873

8. Octanoyl-CoA:acetyl-CoA C-acyltransferase, EC 2.3.1.16
   Acetyl-CoA + Octanoyl-CoA <-> CoA + 3-Oxodecanoyl-CoA  (cytosol)
   Genes: 1613__SBML_DOT)SBML_DOT__peg_._1254

9. Decanoyl-CoA:acetyl-CoA C-acyltransferase, EC 2.3.1.16
   Acetyl-CoA + Decanoyl-CoA <-> CoA + 3-Oxododecanoyl-CoA  (cytosol)
   Genes: 1613__SBML_DOT)SBML_DOT__peg_._1254

10. (S)-3-Hydroxydodecanoyl-CoA:NAD+ oxidoreductase, EC 1.1.1.211, 1.1.1.35
   NAD + (S)-3-Hydroxydodecanoyl-CoA <-> NADH + H+ + 3-Oxododecanoyl-CoA  (cytosol)
   Genes: 1613__SBML_DOT)SBML_DOT__peg_._873 or 1613__SBML_DOT)SBML_DOT__peg_._873

11. (3S)-3-Hydroxyacyl-CoA:NAD+ oxidoreductase, EC 1.1.1.-, 1.1.1.211, 1.1.1.35
   NAD + (S)-3-Hydroxyacyl-CoA <-> NADH + H+ + 3-Oxoacyl-CoA  (cytosol)
   Genes: 1613__SBML_DOT)SBML_DOT__peg_._873

12. (S)-Hydroxyhexanoyl-CoA:NAD+ oxidoreductase, EC 1.1.1.211, 1.1.1.35
   NAD + (S)-Hydroxyhexanoyl-CoA <-> NADH + H+ + 3-Oxohexanoyl-CoA  (cytosol)
   Genes: 1613__SBML_DOT)SBML_DOT__peg_._873 or 1613__SBML_DOT)SBML_DOT__peg_._873

13. butanoyl-CoA:acetyl-CoA C-butanoyltransferase, EC 2.3.1.16, 2.3.1.9
   Acetyl-CoA + Butyryl-CoA <-> CoA + 3-Oxohexanoyl-CoA  (cytosol)
   Genes: 1613__SBML_DOT)SBML_DOT__peg_._1254 or 1613__SBML_DOT)SBML_DOT__peg_._1254

14. Palmitoyl-CoA hydrolase, EC 3.1.2.2, 3.1.2.22
   H2O + Palmitoyl-CoA <-> CoA + H+ + Palmitate  (cytosol)
   Genes: 1613__SBML_DOT)SBML_DOT__peg_._1169

Subsystem: Fatty acid elongation